Organism: Bacteroides sp. D20
Category: Metabolite Pathway / Metabolic
Propagated by homology from SMP0000927

Summary:
The biosynthesis of purine nucleotides is a complex process that begins with a phosphoribosyl pyrophosphate. This compound interacts with water and L-glutamine through a amidophosphoribosyl transferase resulting in a pyrophosphate, L-glutamic acid and a 5-phosphoribosylamine. The latter compound proceeds to interact with a glycine through an ATP driven phosphoribosylamine-glycine ligase resulting in the addition of glycine to the compound. This reaction releases an ADP, a phosphate, a hydrogen ion and a N1-(5-phospho-β-D-ribosyl)glycinamide. The latter compound interacts with formic acid, through an ATP driven phosphoribosylglycinamide formyltransferase 2 resulting in a phosphate, an ADP, a hydrogen ion and a 5-phosphoribosyl-N-formylglycinamide. The latter compound interacts with L-glutamine, and water through an ATP-driven phosphoribosylformylglycinamide synthetase resulting in a release of a phosphate, an ADP, a hydrogen ion, a L-glutamic acid and a 2-(formamido)-N1-(5-phospho-D-ribosyl)acetamidine. The latter compound interacts with an ATP driven phosphoribosylformylglycinamide cyclo-ligase resulting in a release of ADP, a phosphate, a hydrogen ion and a 5-aminoimidazole ribonucleotide. The latter compound interacts with a hydrogen carbonate through an ATP driven N5-carboxyaminoimidazole ribonucleotide synthetase resulting in a release of a phosphate, an ADP, a hydrogen ion and a N5-carboxyaminoimidazole ribonucleotide.The latter compound then interacts with a N5-carboxyaminoimidazole ribonucleotide mutase resulting in a 5-amino-1-(5-phospho-D-ribosyl)imidazole-4-carboxylate. This compound interacts with an L-aspartic acid through an ATP driven phosphoribosylaminoimidazole-succinocarboxamide synthase resulting in a phosphate, an ADP, a hydrogen ion and a SAICAR. SAICAR interacts with an adenylosuccinate lyase resulting in a fumaric acid and an AICAR. AICAR interacts with a formyltetrahydrofolate through a AICAR transformylase / IMP cyclohydrolase resulting in a release of a tetrahydropterol mono-l-glutamate and a FAICAR. The latter compound, FAICAR, interacts in a reversible reaction through a AICAR transformylase / IMP cyclohydrolase resulting in a release of water and Inosinic acid. Inosinic acid can be metabolized to produce dGTP and dATP three different methods each. dGTP: Inosinic acid, water and NAD are processed by IMP dehydrogenase resulting in a release of NADH, a hydrogen ion and Xanthylic acid. Xanthylic acid interacts with L-glutamine, and water through an ATP driven GMP synthetase resulting in pyrophosphate, AMP, L-glutamic acid, a hydrogen ion and Guanosine monophosphate. The latter compound is the phosphorylated by reacting with an ATP driven guanylate kinase resulting in a release of ADP and a Gaunosine diphosphate. Guanosine diphosphate can be metabolized in three different ways: 1.-Guanosine diphosphate is phosphorylated by an ATP-driven nucleoside diphosphate kinase resulting in an ADP and a Guanosine triphosphate. This compound interacts with a reduced flavodoxin protein through a ribonucleoside-triphosphate reductase resulting in a oxidized flavodoxin a water moleculer and a dGTP 2.-Guanosine diphosphate interacts with a reduced NrdH glutaredoxin-like proteins through a ribonucleoside-diphosphate reductase 2 resulting in the release of an oxidized NrdH glutaredoxin-like protein, a water molecule and a dGDP. The dGDP is then phosphorylated by interacting with an ATP-driven nucleoside diphosphate kinase resulting in an ADP and dGTP. 3.-Guanosine diphosphate interacts with a reduced thioredoxin ribonucleoside diphosphate reductase 1 resulting in a release of a water molecule, an oxidized thioredoxin and a dGDP. The dGDP is then phosphorylated by interacting with an ATP-driven nucleoside diphosphate kinase resulting in an ADP and dGTP. dATP: Inosinic acid interacts with L-aspartic acid through an GTP driven adenylosuccinate synthase results in the release of GDP, a hydrogen ion, a phosphate and N(6)-(1,2-dicarboxyethyl)AMP. The latter compound is then cleaved by a adenylosuccinate lyase resulting in a fumaric acid and an Adenosine monophosphate. This compound is then phosphorylated by an adenylate kinase resulting in the release of ATP and an adenosine diphosphate. Adenosine diphosphate can be metabolized in three different ways: 1.-Adenosine diphosphate is involved in a reversible reaction by interacting with a hydrogen ion and a phosphate through a ATP synthase / thiamin triphosphate synthase resulting in a hydrogen ion, a water molecule and an Adenosine triphosphate. The adenosine triphosphate interacts with a reduced flavodoxin through a ribonucleoside-triphosphate reductase resulting in an oxidized flavodoxin, a water molecule and a dATP 2.- Adenosine diphosphate interacts with an reduced thioredoxin through a ribonucleoside diphosphate reductase 1 resulting in a release of a water molecule, a oxidized thioredoxin and a dADP. The dADP is then phosphorylated by a nucleoside diphosphate kinase resulting in the release of ADP and a dATP 3.- Adenosine diphosphate interacts with an reduced NrdH glutaredoxin-like protein through a ribonucleoside diphosphate reductase 2 resulting in a release of a water molecule, a oxidized glutaredoxin-like protein and a dADP. The dADP is then phosphorylated by a nucleoside diphosphate kinase resulting in the release of ADP and a dATP

Pathway: Purine Nucleotides De Novo Biosynthesis (SMP0442568)